# Streptomycin biosynthesis - Lacticaseibacillus paracasei LC2W
KEGG pathway lce00521
Organism: Lacticaseibacillus paracasei LC2W (Prokaryotes > Bacteria > Bacilli > Lacticaseibacillus)
Projected from a reference pathway through KEGG orthologs, so not all of it need apply to this organism.
Class: Metabolism > Biosynthesis of other secondary metabolites

## dTDP-L-Rha biosynthesis, Glc-1P => dTDP-L-Rha (module M00793, complete in this genome)
1) D-Glucose 1-phosphate => dTDP-glucose. dTTP + D-Glucose 1-phosphate <=> Diphosphate + dTDP-glucose (R02328, EC 2.7.7.24). Catalysed by glucose-1-phosphate thymidylyltransferase: rffH (LC2W_2133), LC2W_2179.
2) dTDP-glucose => dTDP-4-oxo-6-deoxy-D-glucose. dTDP-glucose <=> dTDP-4-oxo-6-deoxy-D-glucose + H2O (R06513, EC 4.2.1.46). Catalysed by dTDP-glucose 4,6-dehydratase: LC2W_2131, LC2W_2177.
3) dTDP-4-oxo-6-deoxy-D-glucose <=> dTDP-4-dehydro-beta-L-rhamnose (R06514, EC 5.1.3.13). Catalysed by dTDP-4-dehydrorhamnose 3,5-epimerase: LC2W_2132, LC2W_2178.
4) dTDP-4-dehydro-beta-L-rhamnose => dTDP-L-rhamnose. dTDP-L-rhamnose + NADP+ <=> dTDP-4-dehydro-beta-L-rhamnose + NADPH + H+ (R02777, EC 1.1.1.133). Catalysed by dTDP-4-dehydrorhamnose reductase: LC2W_2130, LC2W_2176.

## Further reactions
- D-Glucose 1-phosphate <=> D-Glucose 6-phosphate (R08639, EC 5.4.2.2). Catalysed by phosphoglucomutase: LC2W_1049.
- 1D-myo-Inositol 3-phosphate => myo-Inositol. 1D-myo-Inositol 3-phosphate + H2O <=> myo-Inositol + Orthophosphate (R01187, EC 3.1.3.25). Catalysed by myo-inositol-1(or 4)-monophosphatase: suhB (LC2W_1484).
- myo-Inositol => 2,4,6/3,5-Pentahydroxycyclohexanone. myo-Inositol + NAD+ <=> 2,4,6/3,5-Pentahydroxycyclohexanone + NADH + H+ (R01183, EC 1.1.1.18). Catalysed by myo-inositol 2-dehydrogenase / D-chiro-inositol 1-dehydrogenase: LC2W_0212, LC2W_0213.
- D-Glucose => D-Glucose 6-phosphate. ATP + D-Glucose <=> ADP + D-Glucose 6-phosphate (R00299, EC 2.7.1.2). Catalysed by glucokinase: LC2W_1833.

## Modules complete in this genome
- dTDP-L-Rha biosynthesis, Glc-1P => dTDP-L-Rha (M00793)
